One subsystem of Lactobacillus fermentum strain HFB3 (Tjmoutinho/Lactobacillus), a genome-scale metabolic model of Limosilactobacillus fermentum: 8 reactions and 14 genes.
The model file names no subsystems; reactions are grouped by the subsystem or pathway that their identifiers have in BiGG, VMH, KEGG or MetaCyc, so a group may be only a fragment of its pathway.

1. ATP:thiamine diphosphotransferase, EC 2.7.6.2
   ATP + Thiamin <=> AMP + TPP + H+  (cytosol)
   Genes: 1613__SBML_DOTSBML_DOT__peg.211 or 1613__SBML_DOTSBML_DOT__peg.212

2. ATP:thiamin-phosphate phosphotransferase, EC 2.7.4.16
   ATP + H+ + Thiamine phosphate <=> ADP + TPP  (cytosol)
   Genes: 1613__SBML_DOTSBML_DOT__peg.277

3. Thiamin hydrolase, EC 3.5.99.2
   H2O + Thiamin => H+ + Toxopyrimidine + 4-Methyl-5--2-hydroxyethyl-thiazole  (cytosol)
   Genes: 1613__SBML_DOTSBML_DOT__peg.2262 or 1613__SBML_DOTSBML_DOT__peg.2263

4. ATP:4-amino-5-hydroxymethyl-2-methylpyrimidine 5-phosphotransferase, EC 2.7.1.49
   ATP + Toxopyrimidine <=> ADP + H+ + 4-Amino-5-phosphomethyl-2-methylpyrimidine  (cytosol)
   Genes: 1613__SBML_DOTSBML_DOT__peg.848 or 1613__SBML_DOTSBML_DOT__peg.850

5. ATP:4-amino-2-methyl-5-phosphomethylpyrimidine phosphotransferase, EC 2.7.4.7
   ATP + H+ + 4-Amino-5-phosphomethyl-2-methylpyrimidine <=> ADP + 4-Amino-2-methyl-5-diphosphomethylpyrimidine  (cytosol)
   Genes: 1613__SBML_DOTSBML_DOT__peg.848 or 1613__SBML_DOTSBML_DOT__peg.850

6. 2-methyl-4-amino-5-hydroxymethylpyrimidine-diphosphate:4-methyl-5-(2-phosphoethyl)-thiazole 2-methyl-4-aminopyridine-5-methenyltransferase, EC 2.5.1.3
   4-Methyl-5--2-phosphoethyl-thiazole + 4-Amino-2-methyl-5-diphosphomethylpyrimidine <=> PPi + Thiamine phosphate  (cytosol)
   Genes: 1613__SBML_DOTSBML_DOT__peg.849

7. ATP:4-methyl-5-(2-hydroxyethyl)-thiazole 2-phosphotransferase, EC 2.7.1.50
   ATP + 4-Methyl-5--2-hydroxyethyl-thiazole <=> ADP + H+ + 4-Methyl-5--2-phosphoethyl-thiazole  (cytosol)
   Genes: 1613__SBML_DOTSBML_DOT__peg.847

8. 1-Deoxy-D-xylulose-5-phosphate pyruvate-lyase (carboxylating), EC 2.2.1.7
   Pyruvate + H+ + Glyceraldehyde3-phosphate => CO2 + 1-deoxy-D-xylulose5-phosphate  (cytosol)
   Genes: 1613__SBML_DOTSBML_DOT__peg.1627 or 1613__SBML_DOTSBML_DOT__peg.1629 or 1613__SBML_DOTSBML_DOT__peg.551 or 1613__SBML_DOTSBML_DOT__peg.552 or 1613__SBML_DOTSBML_DOT__peg.553

Genes: 1613__SBML_DOTSBML_DOT__peg.849, 1613__SBML_DOTSBML_DOT__peg.848, 1613__SBML_DOTSBML_DOT__peg.850, 1613__SBML_DOTSBML_DOT__peg.211, 1613__SBML_DOTSBML_DOT__peg.212, 1613__SBML_DOTSBML_DOT__peg.2262, 1613__SBML_DOTSBML_DOT__peg.2263, 1613__SBML_DOTSBML_DOT__peg.1627, 1613__SBML_DOTSBML_DOT__peg.1629, 1613__SBML_DOTSBML_DOT__peg.551, 1613__SBML_DOTSBML_DOT__peg.552, 1613__SBML_DOTSBML_DOT__peg.553, 1613__SBML_DOTSBML_DOT__peg.847, 1613__SBML_DOTSBML_DOT__peg.277

Subsystem: Thiamine metabolism